AGORA2 Cutibacterium acnes HL013PA1: Citric acid cycle
Organism: Cutibacterium acnes HL013PA1
21 reactions and 23 genes.

reaction | equation | compartment | EC | gene rule | PMID
ACONTa: aconitase (half-reaction A, Citrate hydro-lyase) | Citrate <-> cis-Aconitate + H2O | cytosol | 4.2.1.3 | unknown gene and (WP_002517957.1 or HMPREF9567_RS05765) | -
ACONTb: aconitase (half-reaction B, Isocitrate hydro-lyase) | cis-Aconitate + H2O <-> Isocitrate | cytosol | 4.2.1.3 | unknown gene and (HMPREF9567_RS05765 or WP_002517957.1) | -
ICDHy: Isocitrate Dehydrogenase (NADP) | Isocitrate + NADP+ -> 2-Oxoglutarate + CO2 + NADPH | cytosol | 1.1.1.42 | 765069.3.2240_10.peg or 765069.3.2240_10.peg | -
OOR2r: 2-oxoglutarate synthase (rev) | CO2 + Reduced ferredoxin + Succinyl-CoA <-> 2-Oxoglutarate + CoA + Oxidized ferredoxin + H+ | cytosol | 1.2.7.3 | 765069.3.2407_15.peg | -
r0163c: 2-oxoglutarate dehydrogenase | 2-Oxoglutarate + H+ + Thiamine diphosphate -> 3-Carboxy-1-hydroxypropyl-ThPP + CO2 | cytosol | 1.2.4.2 | 765069.3.952_11.peg | -
3CARLPDH: 3-Carboxy-1-hydroxypropyl-ThPP:lipoamide | 3-Carboxy-1-hydroxypropyl-ThPP + lipoamide <-> S-Succinyldihydrolipoamide + Thiamine diphosphate | cytosol | 1.2.4.2 | 765069.3.952_11.peg | -
OAASr: Oxaloacetate synthase, reversible | Citrate + CoA + H+ <-> Acetyl-CoA + H2O + Oxaloacetate | cytosol | 2.3.3.1, 2.3.3.3, 4.1.3.7 | 765069.3.1830.peg or 765069.3.2051.peg | -
MDH: Malate Dehydrogenase | L-malate + NAD+ <-> H+ + NADH + Oxaloacetate | cytosol | 1.1.1.299, 1.1.1.37 | 765069.3.2244_38.peg | -
OAACLi: ITP oxaloacetate carboxy lyase adding ITP phosphoenolpyruvate forming, irreversible | ITP(3-) + Oxaloacetate -> CO2 + IDP(3-) + Phosphoenolpyruvate | cytosol | - | HMPREF9567_RS06405 | -
PPCKr: phosphoenolpyruvate carboxykinase | ATP + Oxaloacetate <-> ADP + CO2 + Phosphoenolpyruvate | cytosol | 4.1.1.49 | - | -
SUCD4: succinate dehyrdogenase | FADH2 + Ubiquinone-8 <-> FAD + Ubiquinol-8 | cytosol | 1.3.99.1 | (HMPREF9567_RS05230 or HMPREF9567_RS01750) and (HMPREF9567_RS05225 or HMPREF9567_RS01755) | -
FRD2: fumarate reductase | Fumarate + Menaquinol 8 -> Menaquinone 8 + Succinate | cytosol | 1.3.99.1 | 765069.3.1274_23.peg or 765069.3.1275_22.peg or 765069.3.2035_22.peg | -
SUCDimq: succinate dehydrogenase (irreversible) (menaquinone8) | Menaquinone 8 + Succinate -> Fumarate + Menaquinol 8 | cytosol | - | 765069.3.1276_30.peg or 765069.3.2034_30.peg | -
FRD3: fumarate reductase | 2-Demethylmenaquinol 8 + Fumarate -> 2-Demethylmenaquinone 8 + Succinate | cytosol | 1.3.99.1 | 765069.3.1274_23.peg or 765069.3.1275_22.peg or 765069.3.2035_22.peg | -
SUCD1i: succinate dehydrogenase | FAD + Succinate -> FADH2 + Fumarate | cytosol | - | - | -
FRD7: fumarate reductase | Fumarate + Ubiquinol-8 -> Ubiquinone-8 + Succinate | cytosol | 1.3.99.1 | - | -
SUCDi: succinate dehydrogenase (irreversible) | Ubiquinone-8 + Succinate -> Fumarate + Ubiquinol-8 | cytosol | 1.3.5.2 | 765069.3.1276_30.peg or 765069.3.2034_30.peg | -
FUM: Fumarase | Fumarate + H2O <-> L-malate | cytosol | 4.2.1.2 | 765069.3.673_36.peg | -
ME1: malic enzyme (NAD) | L-malate + NAD+ -> CO2 + NADH + Pyruvate | cytosol | 1.1.1.38 | HMPREF9567_RS04930 or HMPREF9567_RS09730 | -
SUCOAS: succinyl-CoA synthetase (ADP-forming) | ATP + CoA + Succinate <-> ADP + phosphate + Succinyl-CoA | cytosol | 6.2.1.5 | 765069.3.2259_20.peg or 765069.3.2260_21.peg | -
r0556ci: succinyl-CoA:enzyme N6-(dihydrolipoyl)lysine S-succinyltransferase, irreversible | dihydrolipoamide + Succinyl-CoA -> S-Succinyldihydrolipoamide + CoA | cytosol | - | 765069.3.952_11.peg | -

Genes: 765069.3.952_11.peg, WP_002517957.1, HMPREF9567_RS05765, 765069.3.1274_23.peg, 765069.3.1275_22.peg, 765069.3.2035_22.peg, 765069.3.673_36.peg, 765069.3.2240_10.peg, 765069.3.2244_38.peg, HMPREF9567_RS04930, HMPREF9567_RS09730, HMPREF9567_RS06405, 765069.3.1830.peg, 765069.3.2051.peg, 765069.3.2407_15.peg, HMPREF9567_RS05230, HMPREF9567_RS01750, HMPREF9567_RS05225, HMPREF9567_RS01755, 765069.3.1276_30.peg, 765069.3.2034_30.peg, 765069.3.2259_20.peg, 765069.3.2260_21.peg